Transport, periplasmatic in Escherichia coli H397 (part 2 of 5)
Subsystem of AGORA2 Escherichia coli H397, a genome-scale metabolic model of Escherichia coli H397, version 2.01. It holds 1135 reactions.

211. Glucuronate transport in via proton symport N-(4-Hydroxyphenyl)Propanamide Glucuronide (AM5 Glucuronide), periplasmatic
   N-(4-Hydroxyphenyl)Propanamide Glucuronide (AM5 Glucuronide) [periplasm] + H+ [periplasm] => N-(4-Hydroxyphenyl)Propanamide Glucuronide (AM5 Glucuronide) [cytosol] + H+ [cytosol]

212. beta-glucuronidase reaction product export N-(4-Hydroxyphenyl)Propanamide (AM5), periplasmatic
   N-(4-Hydroxyphenyl)Propanamide (AM5) [cytosol] => N-(4-Hydroxyphenyl)Propanamide (AM5) [periplasm]

213. N-(4-Hydroxyphenyl)Propanamide (AM5) diffusion extracellular to periplasm
   N-(4-Hydroxyphenyl)Propanamide (AM5) [extracellular space] <=> N-(4-Hydroxyphenyl)Propanamide (AM5) [periplasm]

214. Desmethylnoralfentanil Glucuronide (AM6 Glucuronide) diffusion extracellular to periplasm
   Desmethylnoralfentanil Glucuronide (AM6 Glucuronide) [extracellular space] <=> Desmethylnoralfentanil Glucuronide (AM6 Glucuronide) [periplasm]

215. Glucuronate transport in via proton symport Desmethylnoralfentanil Glucuronide (AM6 Glucuronide), periplasmatic
   Desmethylnoralfentanil Glucuronide (AM6 Glucuronide) [periplasm] + H+ [periplasm] => Desmethylnoralfentanil Glucuronide (AM6 Glucuronide) [cytosol] + H+ [cytosol]

216. beta-glucuronidase reaction product export Desmethylnoralfentanil (AM6), periplasmatic
   Desmethylnoralfentanil (AM6) [cytosol] => Desmethylnoralfentanil (AM6) [periplasm]

217. Desmethylnoralfentanil (AM6) diffusion extracellular to periplasm
   Desmethylnoralfentanil (AM6) [extracellular space] <=> Desmethylnoralfentanil (AM6) [periplasm]

218. Carboxylamiodarone Glucuronide (M19) diffusion extracellular to periplasm
   Carboxylamiodarone Glucuronide (M19) [extracellular space] <=> Carboxylamiodarone Glucuronide (M19) [periplasm]

219. Glucuronate transport in via proton symport Carboxylamiodarone Glucuronide (M19), periplasmatic
   Carboxylamiodarone Glucuronide (M19) [periplasm] + H+ [periplasm] => Carboxylamiodarone Glucuronide (M19) [cytosol] + H+ [cytosol]

220. beta-glucuronidase reaction product export Carboxylamiodarone (M12), periplasmatic
   Carboxylamiodarone (M12) [cytosol] => Carboxylamiodarone (M12) [periplasm]

221. Carboxylamiodarone (M12) diffusion extracellular to periplasm
   Carboxylamiodarone (M12) [extracellular space] <=> Carboxylamiodarone (M12) [periplasm]

222. Amiodarone Glucuronide (M16) diffusion extracellular to periplasm
   Amiodarone Glucuronide (M16) [extracellular space] <=> Amiodarone Glucuronide (M16) [periplasm]

223. Glucuronate transport in via proton symport Amiodarone Glucuronide (M16), periplasmatic
   Amiodarone Glucuronide (M16) [periplasm] + H+ [periplasm] => Amiodarone Glucuronide (M16) [cytosol] + H+ [cytosol]

224. beta-glucuronidase reaction product export Amiodarone, periplasmatic
   Amiodarone [cytosol] => Amiodarone [periplasm]

225. Amiodarone diffusion extracellular to periplasm
   Amiodarone [extracellular space] <=> Amiodarone [periplasm]

226. Amantadine M6 Glucuronide diffusion extracellular to periplasm
   Amantadine M6 Glucuronide [extracellular space] <=> Amantadine M6 Glucuronide [periplasm]

227. Glucuronate transport in via proton symport Amantadine M6 Glucuronide, periplasmatic
   Amantadine M6 Glucuronide [periplasm] + H+ [periplasm] => Amantadine M6 Glucuronide [cytosol] + H+ [cytosol]

228. beta-glucuronidase reaction product export Oxidation Product Of M3 M6, periplasmatic
   Oxidation Product Of M3 M6 [cytosol] => Oxidation Product Of M3 M6 [periplasm]

229. Oxidation Product Of M3 M6 diffusion extracellular to periplasm
   Oxidation Product Of M3 M6 [extracellular space] <=> Oxidation Product Of M3 M6 [periplasm]

230. 4-Aminobenzoylglycine Glucuronide diffusion extracellular to periplasm
   4-Aminobenzoylglycine Glucuronide [extracellular space] <=> 4-Aminobenzoylglycine Glucuronide [periplasm]

231. Glucuronate transport in via proton symport 4-Aminobenzoylglycine Glucuronide, periplasmatic
   4-Aminobenzoylglycine Glucuronide [periplasm] + H+ [periplasm] => 4-Aminobenzoylglycine Glucuronide [cytosol] + H+ [cytosol]

232. beta-glucuronidase reaction product export 4-Aminobenzoylglycine, periplasmatic
   4-Aminobenzoylglycine [cytosol] => 4-Aminobenzoylglycine [periplasm]

233. 4-Aminobenzoylglycine diffusion extracellular to periplasm
   4-Aminobenzoylglycine [extracellular space] <=> 4-Aminobenzoylglycine [periplasm]

234. L-arabinose diffusion extracellular to periplasm
   L-arabinose [extracellular space] <=> L-arabinose [periplasm]

235. L-arabinose transport via ABC system, periplasmatic, EC 3.6.3.17
   L-arabinose [periplasm] + ATP [cytosol] + H2O [cytosol] => ADP [cytosol] + L-arabinose [cytosol] + H+ [cytosol] + phosphate [cytosol]

236. Arbutin diffusion extracellular to periplasm
   Arbutin [extracellular space] <=> Arbutin [periplasm]

237. arbutin transport via PEP:Pyr PTS, periplasmatic
   Arbutin [periplasm] + Phosphoenolpyruvate [cytosol] => Arbutin 6-phosphate [cytosol] + Pyruvate [cytosol]

238. L-arginine diffusion extracellular to periplasm
   L-arginine [extracellular space] <=> L-arginine [periplasm]

239. Y+Lat2 Utilized Transport, periplasmatic
   L-arginine [periplasm] + Ornithine [cytosol] <=> L-arginine [cytosol] + Ornithine [periplasm]

240. ornithine transport via ABC system, periplasmatic, EC 3.6.3.21
   ATP [cytosol] + H2O [cytosol] + Ornithine [periplasm] => ADP [cytosol] + H+ [cytosol] + Ornithine [cytosol] + phosphate [cytosol]

241. putrescine/ornithine antiporter, periplasmatic
   Ornithine [cytosol] + Putrescine [periplasm] <=> Ornithine [periplasm] + Putrescine [cytosol]

242. Ornithine diffusion extracellular to periplasm
   Ornithine [extracellular space] <=> Ornithine [periplasm]

243. putrescine excretion (cytosol to extracellular), periplasmatic
   Putrescine [cytosol] => Putrescine [periplasm]

244. Putrescine-ABC transport, periplasmatic, EC 3.6.3.31
   ATP [cytosol] + H2O [cytosol] + Putrescine [periplasm] => ADP [cytosol] + H+ [cytosol] + phosphate [cytosol] + Putrescine [cytosol]

245. putrescine transport in via proton symport, periplasmatic
   H+ [periplasm] + Putrescine [periplasm] => H+ [cytosol] + Putrescine [cytosol]

246. Putrescine diffusion extracellular to periplasm
   Putrescine [extracellular space] <=> Putrescine [periplasm]

247. L-asparagine diffusion extracellular to periplasm
   L-asparagine [extracellular space] <=> L-asparagine [periplasm]

248. L-asparagine reversible transport via proton symport, periplasmatic
   L-asparagine [periplasm] + H+ [periplasm] <=> L-asparagine [cytosol] + H+ [cytosol]

249. L-aspartate diffusion extracellular to periplasm
   L-aspartate [extracellular space] <=> L-aspartate [periplasm]

250. L-aspartate transport via ABC system, periplasmatic, EC 3.6.3.21
   L-aspartate [periplasm] + ATP [cytosol] + H2O [cytosol] => ADP [cytosol] + L-aspartate [cytosol] + H+ [cytosol] + phosphate [cytosol]

251. Aspartate transport via proton symport (2 H) irreversible, periplasmatic
   L-aspartate [periplasm] + 2 H+ [periplasm] => L-aspartate [cytosol] + 2 H+ [cytosol]

252. L-asparate transport via proton symport (3 H), periplasmatic
   L-aspartate [periplasm] + 3 H+ [periplasm] => L-aspartate [cytosol] + 3 H+ [cytosol]

253. beta-glucuronidase reaction product export atorvastatin-acid, periplasmatic
   atorvastatin-acid [cytosol] => atorvastatin-acid [periplasm]

254. atorvastatin-acid diffusion extracellular to periplasm
   atorvastatin-acid [extracellular space] <=> atorvastatin-acid [periplasm]

255. atorvastatin-acyl-glucuronide / G2 diffusion extracellular to periplasm
   atorvastatin-acyl-glucuronide / G2 [extracellular space] <=> atorvastatin-acyl-glucuronide / G2 [periplasm]

256. Glucuronate transport in via proton symport atorvastatin-acyl-glucuronide / G2, periplasmatic
   atorvastatin-acyl-glucuronide / G2 [periplasm] + H+ [periplasm] => atorvastatin-acyl-glucuronide / G2 [cytosol] + H+ [cytosol]

257. atorvastatin-ether-glucuronide -G1 diffusion extracellular to periplasm
   atorvastatin-ether-glucuronide -G1 [extracellular space] <=> atorvastatin-ether-glucuronide -G1 [periplasm]

258. Glucuronate transport in via proton symport atorvastatin-ether-glucuronide -G1, periplasmatic
   atorvastatin-ether-glucuronide -G1 [periplasm] + H+ [periplasm] => atorvastatin-ether-glucuronide -G1 [cytosol] + H+ [cytosol]

259. atorvastatin-lactone-ether-glucuronide / G3 diffusion extracellular to periplasm
   atorvastatin-lactone-ether-glucuronide / G3 [extracellular space] <=> atorvastatin-lactone-ether-glucuronide / G3 [periplasm]

260. Glucuronate transport in via proton symport atorvastatin-lactone-ether-glucuronide / G3, periplasmatic
   atorvastatin-lactone-ether-glucuronide / G3 [periplasm] + H+ [periplasm] => atorvastatin-lactone-ether-glucuronide / G3 [cytosol] + H+ [cytosol]

261. beta-glucuronidase reaction product export atorvastatin-lactone, periplasmatic
   atorvastatin-lactone [cytosol] => atorvastatin-lactone [periplasm]

262. atorvastatin-lactone diffusion extracellular to periplasm
   atorvastatin-lactone [extracellular space] <=> atorvastatin-lactone [periplasm]

263. Bis-(P-Hydroxy-Phenyl)-Pyridyl-2-Methane Glucuronide diffusion extracellular to periplasm
   Bis-(P-Hydroxy-Phenyl)-Pyridyl-2-Methane Glucuronide [extracellular space] <=> Bis-(P-Hydroxy-Phenyl)-Pyridyl-2-Methane Glucuronide [periplasm]

264. Glucuronate transport in via proton symport Bis-(P-Hydroxy-Phenyl)-Pyridyl-2-Methane Glucuronide, periplasmatic
   Bis-(P-Hydroxy-Phenyl)-Pyridyl-2-Methane Glucuronide [periplasm] + H+ [periplasm] => Bis-(P-Hydroxy-Phenyl)-Pyridyl-2-Methane Glucuronide [cytosol] + H+ [cytosol]

265. beta-glucuronidase reaction product export (Bis-(P-Hydroxyphenyl)-Pyridyl-2-Methane, periplasmatic
   (Bis-(P-Hydroxyphenyl)-Pyridyl-2-Methane [cytosol] => (Bis-(P-Hydroxyphenyl)-Pyridyl-2-Methane [periplasm]

266. (Bis-(P-Hydroxyphenyl)-Pyridyl-2-Methane diffusion extracellular to periplasm
   (Bis-(P-Hydroxyphenyl)-Pyridyl-2-Methane [extracellular space] <=> (Bis-(P-Hydroxyphenyl)-Pyridyl-2-Methane [periplasm]

267. beta-glucuronidase reaction product export BILR 355, periplasmatic
   BILR 355 [cytosol] => BILR 355 [periplasm]

268. BILR 355 diffusion extracellular to periplasm
   BILR 355 [extracellular space] <=> BILR 355 [periplasm]

269. BILR M10 diffusion extracellular to periplasm
   BILR M10 [extracellular space] <=> BILR M10 [periplasm]

270. Glucuronate transport in via proton symport BILR M10, periplasmatic
   BILR M10 [periplasm] + H+ [periplasm] => BILR M10 [cytosol] + H+ [cytosol]

271. BILR M12 diffusion extracellular to periplasm
   BILR M12 [extracellular space] <=> BILR M12 [periplasm]

272. Glucuronate transport in via proton symport BILR M12, periplasmatic
   BILR M12 [periplasm] + H+ [periplasm] => BILR M12 [cytosol] + H+ [cytosol]

273. beta-glucuronidase reaction product export BILR M14, periplasmatic
   BILR M14 [cytosol] => BILR M14 [periplasm]

274. BILR M14 diffusion extracellular to periplasm
   BILR M14 [extracellular space] <=> BILR M14 [periplasm]

275. BILR M15 diffusion extracellular to periplasm
   BILR M15 [extracellular space] <=> BILR M15 [periplasm]

276. Glucuronate transport in via proton symport BILR M15, periplasmatic
   BILR M15 [periplasm] + H+ [periplasm] => BILR M15 [cytosol] + H+ [cytosol]

277. BILR M16 diffusion extracellular to periplasm
   BILR M16 [extracellular space] <=> BILR M16 [periplasm]

278. Glucuronate transport in via proton symport BILR M16, periplasmatic
   BILR M16 [periplasm] + H+ [periplasm] => BILR M16 [cytosol] + H+ [cytosol]

279. beta-glucuronidase reaction product export BILR M7, periplasmatic
   BILR M7 [cytosol] => BILR M7 [periplasm]

280. BILR M7 diffusion extracellular to periplasm
   BILR M7 [extracellular space] <=> BILR M7 [periplasm]

281. Bosentan Glucuronide diffusion extracellular to periplasm
   Bosentan Glucuronide [extracellular space] <=> Bosentan Glucuronide [periplasm]

282. Glucuronate transport in via proton symport Bosentan Glucuronide, periplasmatic
   Bosentan Glucuronide [periplasm] + H+ [periplasm] => Bosentan Glucuronide [cytosol] + H+ [cytosol]

283. beta-glucuronidase reaction product export Bosentan, periplasmatic
   Bosentan [cytosol] => Bosentan [periplasm]

284. Bosentan diffusion extracellular to periplasm
   Bosentan [extracellular space] <=> Bosentan [periplasm]

285. Biotin diffusion extracellular to periplasm
   Biotin [extracellular space] <=> Biotin [periplasm]

286. Biotin uptake via permease (reversible), periplasmatic
   Biotin [periplasm] <=> Biotin [cytosol]

287. butanesulfonate diffusion extracellular to periplasm
   butanesulfonate [extracellular space] <=> butanesulfonate [periplasm]

288. butanesulfonate transport via ABC system, periplasmatic
   ATP [cytosol] + butanesulfonate [periplasm] + H2O [cytosol] => ADP [cytosol] + butanesulfonate [cytosol] + H+ [cytosol] + phosphate [cytosol]

289. butyrate diffusion extracellular to periplasm
   Butyrate [extracellular space] <=> Butyrate [periplasm]

290. Butyrate Transport via Proton Symport, Reversible, periplasmatic
   Butyrate [periplasm] + H+ [periplasm] <=> Butyrate [cytosol] + H+ [cytosol]

291. Benzamide transport via proton symport, periplasm
   Benzamide [periplasm] + H+ [periplasm] <=> Benzamide [cytosol] + H+ [cytosol]

292. Benzoic Acid Glucuronide diffusion extracellular to periplasm
   Benzoic Acid Glucuronide [extracellular space] <=> Benzoic Acid Glucuronide [periplasm]

293. Glucuronate transport in via proton symport Benzoic Acid Glucuronide, periplasmatic
   Benzoic Acid Glucuronide [periplasm] + H+ [periplasm] => Benzoic Acid Glucuronide [cytosol] + H+ [cytosol]

294. beta-glucuronidase reaction product export Benzoate, periplasmatic
   benzoate [cytosol] => benzoate [periplasm]

295. benzoate diffusion extracellular to periplasm
   benzoate [extracellular space] <=> benzoate [periplasm]

296. chenodeoxycholate diffusion extracellular to periplasm
   chenodeoxycholate [extracellular space] <=> chenodeoxycholate [periplasm]

297. Bile acid transport, chenodeoxycholate, periplasmatic
   chenodeoxycholate [periplasm] + H+ [periplasm] <=> chenodeoxycholate [cytosol] + H+ [cytosol]

298. calcium(2+) diffusion extracellular to periplasm, EC 3.6.3.8
   calcium(2+) [extracellular space] <=> calcium(2+) [periplasm]

299. Calcium transport via proton antiport, irreversible, periplasmatic
   calcium(2+) [periplasm] + H+ [cytosol] => calcium(2+) [cytosol] + H+ [periplasm]

300. S-carboxy ibuprofen glucuronide diffusion extracellular to periplasm
   S-carboxy ibuprofen glucuronide [extracellular space] <=> S-carboxy ibuprofen glucuronide [periplasm]

301. Glucuronate transport in via proton symport (in),S-carboxy ibuprofen glucuronide, periplasmatic
   S-carboxy ibuprofen glucuronide [periplasm] + H+ [periplasm] => S-carboxy ibuprofen glucuronide [cytosol] + H+ [cytosol]

302. beta-glucuronidase reaction product export,S-carboxy ibuprofen, periplasmatic
   S-carboxy ibuprofen [cytosol] => S-carboxy ibuprofen [periplasm]

303. S-carboxy ibuprofen diffusion extracellular to periplasm
   S-carboxy ibuprofen [extracellular space] <=> S-carboxy ibuprofen [periplasm]

304. Cob(I)alamin diffusion extracellular to periplasm
   Cob(I)alamin [extracellular space] <=> Cob(I)alamin [periplasm]

305. Cob(1)alamin transport via ABC system, periplasmatic, EC 3.6.3.33
   ATP [cytosol] + Cob(I)alamin [periplasm] + H2O [cytosol] => ADP [cytosol] + Cob(I)alamin [cytosol] + H+ [cytosol] + phosphate [cytosol]

306. Cobalamin secretion, periplasmatic
   Cob(I)alamin [cytosol] => Cob(I)alamin [periplasm]

307. Cob(II)alamin diffusion extracellular to periplasm
   Cob(II)alamin [extracellular space] <=> Cob(II)alamin [periplasm]

308. Cob(II)alamin transport via ABC system, periplasmatic
   ATP [cytosol] + Cob(II)alamin [periplasm] + H2O [cytosol] => ADP [cytosol] + Cob(II)alamin [cytosol] + H+ [cytosol] + phosphate [cytosol]

309. Carbamazepine Glucuronide diffusion extracellular to periplasm
   Carbamazepine Glucuronide [extracellular space] <=> Carbamazepine Glucuronide [periplasm]

310. Glucuronate transport in via proton symport Carbamazepine Glucuronide, periplasmatic
   Carbamazepine Glucuronide [periplasm] + H+ [periplasm] => Carbamazepine Glucuronide [cytosol] + H+ [cytosol]

311. beta-glucuronidase reaction product export Carbamazepine, periplasmatic
   Carbamazepine [cytosol] => Carbamazepine [periplasm]

312. Carbamazepine diffusion extracellular to periplasm
   Carbamazepine [extracellular space] <=> Carbamazepine [periplasm]

313. cadmium transport out via ABC system, periplasmatic
   ATP [cytosol] + Cadmium [cytosol] + H2O [cytosol] => ADP [cytosol] + Cadmium [periplasm] + H+ [cytosol] + phosphate [cytosol]

314. Cadmium diffusion extracellular to periplasm
   Cadmium [extracellular space] <=> Cadmium [periplasm]

315. CD6168 Glucuronide diffusion extracellular to periplasm
   CD6168 Glucuronide [extracellular space] <=> CD6168 Glucuronide [periplasm]

316. Glucuronate transport in via proton symport CD6168 Glucuronide, periplasmatic
   CD6168 Glucuronide [periplasm] + H+ [periplasm] => CD6168 Glucuronide [cytosol] + H+ [cytosol]

317. beta-glucuronidase reaction product export CD6168, periplasmatic
   CD6168 [cytosol] => CD6168 [periplasm]

318. CD6168 diffusion extracellular to periplasm
   CD6168 [extracellular space] <=> CD6168 [periplasm]

319. cellobiose diffusion extracellular to periplasm
   cellobiose [extracellular space] <=> cellobiose [periplasm]

320. cellobiose transport via PEPPyr PTS, periplasmatic
   cellobiose [periplasm] + Phosphoenolpyruvate [cytosol] => 6-Phospho-beta-D-glucosyl-(1,4)-D-glucose [cytosol] + Pyruvate [cytosol]

321. L-cysteinylglycine diffusion extracellular to periplasm
   L-cysteinylglycine [extracellular space] <=> L-cysteinylglycine [periplasm]

322. L-cysteinylglycine transport via ABC system, periplasmatic
   ATP [cytosol] + L-cysteinylglycine [periplasm] + H2O [cytosol] => ADP [cytosol] + L-cysteinylglycine [cytosol] + H+ [cytosol] + phosphate [cytosol]

323. Chloramphenicol 3-Glucuronide diffusion extracellular to periplasm
   Chloramphenicol 3-Glucuronide [extracellular space] <=> Chloramphenicol 3-Glucuronide [periplasm]

324. Glucuronate transport in via proton symport Chloramphenicol 3-Glucuronide, periplasmatic
   Chloramphenicol 3-Glucuronide [periplasm] + H+ [periplasm] => Chloramphenicol 3-Glucuronide [cytosol] + H+ [cytosol]

325. beta-glucuronidase reaction product export Chloramphenicol, periplasmatic
   Chloramphenicol [cytosol] => Chloramphenicol [periplasm]

326. Chloramphenicol diffusion extracellular to periplasm
   Chloramphenicol [extracellular space] <=> Chloramphenicol [periplasm]

327. Cholate diffusion extracellular to periplasm
   Cholate [extracellular space] <=> Cholate [periplasm]

328. Bile acid transport, cholate, periplasmatic
   Cholate [periplasm] + H+ [periplasm] <=> Cholate [cytosol] + H+ [cytosol]

329. Choline diffusion extracellular to periplasm
   Choline [extracellular space] <=> Choline [periplasm]

330. choline transport via proton symport, reversible, periplasmatic
   Choline [periplasm] + H+ [periplasm] <=> Choline [cytosol] + H+ [cytosol]

331. Citrate diffusion extracellular to periplasm
   Citrate [extracellular space] <=> Citrate [periplasm]

332. Citrate transport via succinate antiport, periplasmatic
   Citrate [periplasm] + Succinate [cytosol] <=> Citrate [cytosol] + Succinate [periplasm]

333. succinate transport via proton symport (2 H), periplasmatic
   2 H+ [periplasm] + Succinate [periplasm] => 2 H+ [cytosol] + Succinate [cytosol]

334. Succinate transport via diffusion, periplasmatic
   Succinate [cytosol] <=> Succinate [periplasm]

335. Succintate transport via proton symport (3 H), periplasmatic
   3 H+ [periplasm] + Succinate [periplasm] => 3 H+ [cytosol] + Succinate [cytosol]

336. Succinate diffusion extracellular to periplasm
   Succinate [extracellular space] <=> Succinate [periplasm]

337. iron (III) dicitrate transport via ABC system, periplasmatic
   ATP [cytosol] + 2 Citrate [periplasm] + Fe3+ [periplasm] + H2O [cytosol] => ADP [cytosol] + 2 Citrate [cytosol] + Fe3+ [cytosol] + H+ [cytosol] + phosphate [cytosol]

338. Carboxycelecoxib Glucuronide diffusion extracellular to periplasm
   Carboxycelecoxib Glucuronide [extracellular space] <=> Carboxycelecoxib Glucuronide [periplasm]

339. Glucuronate transport in via proton symport Carboxycelecoxib Glucuronide, periplasmatic
   Carboxycelecoxib Glucuronide [periplasm] + H+ [periplasm] => Carboxycelecoxib Glucuronide [cytosol] + H+ [cytosol]

340. beta-glucuronidase reaction product export Carboxycelecoxib, periplasmatic
   Carboxycelecoxib [cytosol] => Carboxycelecoxib [periplasm]

341. Carboxycelecoxib diffusion extracellular to periplasm
   Carboxycelecoxib [extracellular space] <=> Carboxycelecoxib [periplasm]

342. Celecoxib Glucuronide diffusion extracellular to periplasm
   Celecoxib Glucuronide [extracellular space] <=> Celecoxib Glucuronide [periplasm]

343. Glucuronate transport in via proton symport Celecoxib Glucuronide, periplasmatic
   Celecoxib Glucuronide [periplasm] + H+ [periplasm] => Celecoxib Glucuronide [cytosol] + H+ [cytosol]

344. beta-glucuronidase reaction product export Celecoxib, periplasmatic
   Celecoxib [cytosol] => Celecoxib [periplasm]

345. Celecoxib diffusion extracellular to periplasm
   Celecoxib [extracellular space] <=> Celecoxib [periplasm]

346. beta-glucuronidase reaction product export Clopidogrel Carboxylic Acid, periplasmatic
   Clopidogrel Carboxylic Acid [cytosol] => Clopidogrel Carboxylic Acid [periplasm]

347. Clopidogrel Carboxylic Acid diffusion extracellular to periplasm
   Clopidogrel Carboxylic Acid [extracellular space] <=> Clopidogrel Carboxylic Acid [periplasm]

348. Clopidogrel Acyl-Beta-D-Glucuronide diffusion extracellular to periplasm
   Clopidogrel Acyl-Beta-D-Glucuronide [extracellular space] <=> Clopidogrel Acyl-Beta-D-Glucuronide [periplasm]

349. Glucuronate transport in via proton symport Clopidogrel Acyl-Beta-D-Glucuronide, periplasmatic
   Clopidogrel Acyl-Beta-D-Glucuronide [periplasm] + H+ [periplasm] => Clopidogrel Acyl-Beta-D-Glucuronide [cytosol] + H+ [cytosol]

350. Chloride diffusion extracellular to periplasm
   Chloride [extracellular space] <=> Chloride [periplasm]

351. Major Facilitator(MFS) TCDB:2.A.1.14.6, periplasmatic
   Chloride [periplasm] <=> Chloride [cytosol]

352. carbon dioxide diffusion extracellular to periplasm
   CO2 [extracellular space] <=> CO2 [periplasm]

353. CO2 Transporter via Diffusion, periplasmatic
   CO2 [periplasm] <=> CO2 [cytosol]

354. Co2+ diffusion extracellular to periplasm
   Co2+ [extracellular space] <=> Co2+ [periplasm]

355. cobalt transport in/out via permease (no H+), periplasmatic
   Co2+ [cytosol] <=> Co2+ [periplasm]

356. L-Carnitine diffusion extracellular to periplasm
   L-Carnitine [extracellular space] <=> L-Carnitine [periplasm]

357. Carnitine/butyrobetaine antiporter, periplasmatic
   L-Carnitine [periplasm] + gamma-butyrobetaine [cytosol] <=> L-Carnitine [cytosol] + gamma-butyrobetaine [periplasm]

358. gamma-butyrobetaine diffusion extracellular to periplasm
   gamma-butyrobetaine [extracellular space] <=> gamma-butyrobetaine [periplasm]

359. beta-glucuronidase reaction product export cerivastatin-M1, periplasmatic
   cerivastatin-M1 [cytosol] => cerivastatin-M1 [periplasm]

360. cerivastatin-M1 diffusion extracellular to periplasm
   cerivastatin-M1 [extracellular space] <=> cerivastatin-M1 [periplasm]

361. beta-glucuronidase reaction product export cerivastatin-M23, periplasmatic
   cerivastatin-M23 [cytosol] => cerivastatin-M23 [periplasm]

362. cerivastatin-M23 diffusion extracellular to periplasm
   cerivastatin-M23 [extracellular space] <=> cerivastatin-M23 [periplasm]

363. cytosine diffusion extracellular to periplasm
   cytosine [extracellular space] <=> cytosine [periplasm]

364. cytosine transport in via proton symport, periplasmatic
   cytosine [periplasm] + H+ [periplasm] => cytosine [cytosol] + H+ [cytosol]

365. crotonobetaine diffusion extracellular to periplasm
   crotonobetaine [extracellular space] <=> crotonobetaine [periplasm]

366. Crotonobetaine transport, periplasmatic
   crotonobetaine [cytosol] => crotonobetaine [periplasm]

367. Cu2+ diffusion extracellular to periplasm
   Cu2+ [extracellular space] <=> Cu2+ [periplasm]

368. Copper transport via ABC system, periplasmatic
   ATP [cytosol] + Cu2+ [periplasm] + H2O [cytosol] => ADP [cytosol] + Cu2+ [cytosol] + H+ [cytosol] + phosphate [cytosol]

369. Copper export via ATPase, periplasmatic
   ATP [cytosol] + Cu2+ [cytosol] + H2O [cytosol] => ADP [cytosol] + Cu2+ [periplasm] + H+ [cytosol] + phosphate [cytosol]

370. cerivastatin-M1-glucuronide diffusion extracellular to periplasm
   cerivastatin-M1-glucuronide [extracellular space] <=> cerivastatin-M1-glucuronide [periplasm]

371. Glucuronate transport in via proton symport cerivastatin-M1-glucuronide, periplasmatic
   cerivastatin-M1-glucuronide [periplasm] + H+ [periplasm] => cerivastatin-M1-glucuronide [cytosol] + H+ [cytosol]

372. cerivastatin-M23-glucuronide diffusion extracellular to periplasm
   cerivastatin-M23-glucuronide [extracellular space] <=> cerivastatin-M23-glucuronide [periplasm]

373. Glucuronate transport in via proton symport cerivastatin-M23-glucuronide, periplasmatic
   cerivastatin-M23-glucuronide [periplasm] + H+ [periplasm] => cerivastatin-M23-glucuronide [cytosol] + H+ [cytosol]

374. Cytidine diffusion extracellular to periplasm
   Cytidine [extracellular space] <=> Cytidine [periplasm]

375. Cytidine Transport in via Proton Symport, Reversible, periplasmatic
   Cytidine [periplasm] + H+ [periplasm] <=> Cytidine [cytosol] + H+ [cytosol]

376. Deaminated Amiodarone Glucuronide (M14) diffusion extracellular to periplasm
   Deaminated Amiodarone Glucuronide (M14) [extracellular space] <=> Deaminated Amiodarone Glucuronide (M14) [periplasm]

377. Glucuronate transport in via proton symport Deaminated Amiodarone Glucuronide (M14), periplasmatic
   Deaminated Amiodarone Glucuronide (M14) [periplasm] + H+ [periplasm] => Deaminated Amiodarone Glucuronide (M14) [cytosol] + H+ [cytosol]

378. beta-glucuronidase reaction product export Deaminated Amiodarone (M5), periplasmatic
   Deaminated Amiodarone (M5) [cytosol] => Deaminated Amiodarone (M5) [periplasm]

379. Deaminated Amiodarone (M5) diffusion extracellular to periplasm
   Deaminated Amiodarone (M5) [extracellular space] <=> Deaminated Amiodarone (M5) [periplasm]

380. 2-deoxyadenosine diffusion extracellular to periplasm
   2-deoxyadenosine [extracellular space] <=> 2-deoxyadenosine [periplasm]

381. deoxyadenosine transport in via proton symport reversible, periplasmatic
   2-deoxyadenosine [periplasm] + H+ [periplasm] <=> 2-deoxyadenosine [cytosol] + H+ [cytosol]

382. Diclofenac Acyl Glucuronide diffusion extracellular to periplasm
   Diclofenac Acyl Glucuronide [extracellular space] <=> Diclofenac Acyl Glucuronide [periplasm]

383. Glucuronate transport in via proton symport Diclofenac Acyl Glucuronide, periplasmatic
   Diclofenac Acyl Glucuronide [periplasm] + H+ [periplasm] => Diclofenac Acyl Glucuronide [cytosol] + H+ [cytosol]

384. beta-glucuronidase reaction product export Diclofenac, periplasmatic
   Diclofenac [cytosol] => Diclofenac [periplasm]

385. Diclofenac diffusion extracellular to periplasm
   Diclofenac [extracellular space] <=> Diclofenac [periplasm]

386. deoxycholic acid diffusion extracellular to periplasm
   deoxycholic acid [extracellular space] <=> deoxycholic acid [periplasm]

387. Deoxycytidine diffusion extracellular to periplasm
   Deoxycytidine [extracellular space] <=> Deoxycytidine [periplasm]

388. deoxycytidine transport in via proton symport reversible, periplasmatic
   Deoxycytidine [periplasm] + H+ [periplasm] <=> Deoxycytidine [cytosol] + H+ [cytosol]

389. Di-N-Desethylamiodarone Glucuronide Conjugate (DDEA_Glc)  diffusion extracellular to periplasm
   Di-N-Desethylamiodarone Glucuronide Conjugate (DDEA_Glc) [extracellular space] <=> Di-N-Desethylamiodarone Glucuronide Conjugate (DDEA_Glc) [periplasm]

390. Glucuronate transport in via proton symport Di-N-Desethylamiodarone Glucuronide Conjugate (DDEA_Glc), periplasmatic
   Di-N-Desethylamiodarone Glucuronide Conjugate (DDEA_Glc) [periplasm] + H+ [periplasm] => Di-N-Desethylamiodarone Glucuronide Conjugate (DDEA_Glc) [cytosol] + H+ [cytosol]

391. beta-glucuronidase reaction product export Di-N-Desethylamiodarone (DDEA), periplasmatic
   Di-N-Desethylamiodarone (DDEA) [cytosol] => Di-N-Desethylamiodarone (DDEA) [periplasm]

392. Di-N-Desethylamiodarone (DDEA)  diffusion extracellular to periplasm
   Di-N-Desethylamiodarone (DDEA) [extracellular space] <=> Di-N-Desethylamiodarone (DDEA) [periplasm]

393. Desmethylastemozole Glucuronide diffusion extracellular to periplasm
   Desmethylastemozole Glucuronide [extracellular space] <=> Desmethylastemozole Glucuronide [periplasm]

394. Glucuronate transport in via proton symport Desmethylastemozole Glucuronide, periplasmatic
   Desmethylastemozole Glucuronide [periplasm] + H+ [periplasm] => Desmethylastemozole Glucuronide [cytosol] + H+ [cytosol]

395. beta-glucuronidase reaction product export Desmethylastemizole, periplasmatic
   Desmethylastemizole [cytosol] => Desmethylastemizole [periplasm]

396. Desmethylastemizole diffusion extracellular to periplasm
   Desmethylastemizole [extracellular space] <=> Desmethylastemizole [periplasm]

397. Gemcitabine diffusion extracellular to periplasm
   Gemcitabine [extracellular space] <=> Gemcitabine [periplasm]

398. Cytidine Deaminase (Gemcitabine), periplasmatic
   Gemcitabine + H2O + H+ => 2,2-Difluorodeoxyuridine + Ammonium  (periplasm)

399. 2,2-Difluorodeoxyuridine diffusion extracellular to periplasm
   2,2-Difluorodeoxyuridine [extracellular space] <=> 2,2-Difluorodeoxyuridine [periplasm]

400. glycochenodeoxycholate diffusion extracellular to periplasm
   glycochenodeoxycholate [extracellular space] <=> glycochenodeoxycholate [periplasm]

401. Deoxyguanosine diffusion extracellular to periplasm
   Deoxyguanosine [extracellular space] <=> Deoxyguanosine [periplasm]

402. deoxyguanosine transport in via proton symport, periplasmatic
   Deoxyguanosine [periplasm] + H+ [periplasm] => Deoxyguanosine [cytosol] + H+ [cytosol]

403. 5,6-Dihydro-5-fluorouracil diffusion extracellular to periplasm
   5,6-Dihydro-5-fluorouracil [extracellular space] <=> 5,6-Dihydro-5-fluorouracil [periplasm]

404. 5,6-Dihydro 5-Fluoro Uracil Transport via Faciliated Diffusion, periplasmatic
   5,6-Dihydro-5-fluorouracil [periplasm] <=> 5,6-Dihydro-5-fluorouracil [cytosol]

405. Digoxin 16-Glucuronide diffusion extracellular to periplasm
   Digoxin 16-Glucuronide [extracellular space] <=> Digoxin 16-Glucuronide [periplasm]

406. Glucuronate transport in via proton symport Digoxin 16-Glucuronide, periplasmatic
   Digoxin 16-Glucuronide [periplasm] + H+ [periplasm] => Digoxin 16-Glucuronide [cytosol] + H+ [cytosol]

407. beta-glucuronidase reaction product export Digoxin, periplasmatic
   Digoxin [cytosol] => Digoxin [periplasm]

408. Digoxin diffusion extracellular to periplasm
   Digoxin [extracellular space] <=> Digoxin [periplasm]

409. Deoxyinosine diffusion extracellular to periplasm
   Deoxyinosine [extracellular space] <=> Deoxyinosine [periplasm]

410. deoxyinosine transport in via proton symport, periplasmatic
   Deoxyinosine [periplasm] + H+ [periplasm] => Deoxyinosine [cytosol] + H+ [cytosol]

411. Deleobuvir Glucuronide diffusion extracellular to periplasm
   Deleobuvir Glucuronide [extracellular space] <=> Deleobuvir Glucuronide [periplasm]

412. Glucuronate transport in via proton symport Deleobuvir Glucuronide, periplasmatic
   Deleobuvir Glucuronide [periplasm] + H+ [periplasm] => Deleobuvir Glucuronide [cytosol] + H+ [cytosol]

413. beta-glucuronidase reaction product export Deleobuvir, periplasmatic
   Deleobuvir [cytosol] => Deleobuvir [periplasm]

414. Deleobuvir diffusion extracellular to periplasm
   Deleobuvir [extracellular space] <=> Deleobuvir [periplasm]

415. Dimethylamine diffusion extracellular to periplasm
   Dimethylamine [extracellular space] <=> Dimethylamine [periplasm]

416. Dimethylamine transport via proton symport, reversible, periplasmatic
   Dimethylamine [periplasm] + H+ [periplasm] <=> Dimethylamine [cytosol] + H+ [cytosol]

417. Dimethyl sulfoxide diffusion extracellular to periplasm
   Dimethyl sulfoxide [extracellular space] <=> Dimethyl sulfoxide [periplasm]

418. Dimethyl sulfide diffusion extracellular to periplasm
   Dimethyl sulfide [extracellular space] <=> Dimethyl sulfide [periplasm]

419. beta-glucuronidase reaction product export 5-O-Desmethyl Donepezil, periplasmatic
   5-O-Desmethyl Donepezil [cytosol] => 5-O-Desmethyl Donepezil [periplasm]

420. 5-O-Desmethyl Donepezil diffusion extracellular to periplasm
   5-O-Desmethyl Donepezil [extracellular space] <=> 5-O-Desmethyl Donepezil [periplasm]

421. beta-glucuronidase reaction product export 6-O-Desmethyldonepezil, periplasmatic
   6-O-Desmethyldonepezil [cytosol] => 6-O-Desmethyldonepezil [periplasm]

422. 6-O-Desmethyldonepezil diffusion extracellular to periplasm
   6-O-Desmethyldonepezil [extracellular space] <=> 6-O-Desmethyldonepezil [periplasm]

423. Donepezil Metabolite M11 diffusion extracellular to periplasm
   Donepezil Metabolite M11 [extracellular space] <=> Donepezil Metabolite M11 [periplasm]

424. Glucuronate transport in via proton symport Donepezil Metabolite M11, periplasmatic
   Donepezil Metabolite M11 [periplasm] + H+ [periplasm] => Donepezil Metabolite M11 [cytosol] + H+ [cytosol]

425. Donepezil Metabolite M12 diffusion extracellular to periplasm
   Donepezil Metabolite M12 [extracellular space] <=> Donepezil Metabolite M12 [periplasm]

426. Glucuronate transport in via proton symport Donepezil Metabolite M12, periplasmatic
   Donepezil Metabolite M12 [periplasm] + H+ [periplasm] => Donepezil Metabolite M12 [cytosol] + H+ [cytosol]

427. Donepezil Metabolite M13 diffusion extracellular to periplasm
   Donepezil Metabolite M13 [extracellular space] <=> Donepezil Metabolite M13 [periplasm]

428. Glucuronate transport in via proton symport Donepezil Metabolite M13, periplasmatic
   Donepezil Metabolite M13 [periplasm] + H+ [periplasm] => Donepezil Metabolite M13 [cytosol] + H+ [cytosol]

429. Donepezil Metabolite M14 diffusion extracellular to periplasm
   Donepezil Metabolite M14 [extracellular space] <=> Donepezil Metabolite M14 [periplasm]

430. Glucuronate transport in via proton symport Donepezil Metabolite M14, periplasmatic
   Donepezil Metabolite M14 [periplasm] + H+ [periplasm] => Donepezil Metabolite M14 [cytosol] + H+ [cytosol]

431. beta-glucuronidase reaction product export Donepezil Metabolite M9, periplasmatic
   Donepezil Metabolite M9 [cytosol] => Donepezil Metabolite M9 [periplasm]

432. Donepezil Metabolite M9 diffusion extracellular to periplasm
   Donepezil Metabolite M9 [extracellular space] <=> Donepezil Metabolite M9 [periplasm]

433. Etravarine Dihydroxylated Glucuronide diffusion extracellular to periplasm
   Etravarine Dihydroxylated Glucuronide [extracellular space] <=> Etravarine Dihydroxylated Glucuronide [periplasm]

434. Glucuronate transport in via proton symport Etravarine Dihydroxylated Glucuronide, periplasmatic
   Etravarine Dihydroxylated Glucuronide [periplasm] + H+ [periplasm] => Etravarine Dihydroxylated Glucuronide [cytosol] + H+ [cytosol]

435. beta-glucuronidase reaction product export Etravarine Dihydroxylated (M4  M5  M6), periplasmatic
   Etravarine Dihydroxylated (M4, M5, M6) [cytosol] => Etravarine Dihydroxylated (M4, M5, M6) [periplasm]

436. Etravarine Dihydroxylated (M4, M5, M6) diffusion extracellular to periplasm
   Etravarine Dihydroxylated (M4, M5, M6) [extracellular space] <=> Etravarine Dihydroxylated (M4, M5, M6) [periplasm]

437. Dihydroxyvoriconazole Glucuronide diffusion extracellular to periplasm
   Dihydroxyvoriconazole Glucuronide [extracellular space] <=> Dihydroxyvoriconazole Glucuronide [periplasm]

438. Glucuronate transport in via proton symport Dihydroxyvoriconazole Glucuronide, periplasmatic
   Dihydroxyvoriconazole Glucuronide [periplasm] + H+ [periplasm] => Dihydroxyvoriconazole Glucuronide [cytosol] + H+ [cytosol]

439. beta-glucuronidase reaction product export Dihydroxyvoriconazole, periplasmatic
   Dihydroxyvoriconazole [cytosol] => Dihydroxyvoriconazole [periplasm]

440. Dihydroxyvoriconazole diffusion extracellular to periplasm
   Dihydroxyvoriconazole [extracellular space] <=> Dihydroxyvoriconazole [periplasm]

441. 2-deoxy-D-ribose diffusion extracellular to periplasm
   2-deoxy-D-ribose [extracellular space] <=> 2-deoxy-D-ribose [periplasm]

442. Deoxyribose transport via ABC system, periplasmatic
   ATP [cytosol] + 2-deoxy-D-ribose [periplasm] + H2O [cytosol] => ADP [cytosol] + 2-deoxy-D-ribose [cytosol] + H+ [cytosol] + phosphate [cytosol]

443. Deoxyuridine diffusion extracellular to periplasm
   Deoxyuridine [extracellular space] <=> Deoxyuridine [periplasm]

444. deoxyuridine transport in via proton symport, periplasmatic
   Deoxyuridine [periplasm] + H+ [periplasm] => Deoxyuridine [cytosol] + H+ [cytosol]